One subsystem of AGORA 1.03 Clostridium botulinum E1 str. 'BoNT E Beluga', a genome-scale metabolic model of Clostridium botulinum E1 str. 'BoNT E Beluga': 17 reactions and 25 genes.

1. 1-Pyrroline-4-hydroxy-2-carboxylate aminohydrolase (decyclizing)
   1-Pyrroline-4-hydroxy-2-carboxylate + Water + proton ⇌ 2,5-Dioxopentanoate + Ammonium  (cytosol)
   Genes: g.2143.peg.1572

2. acetylornithine transaminase, EC 2.6.1.11
   N(2)-acetyl-L-ornithine + 2-Oxoglutarate ⇌ 2-acetamido-5-oxopentanoate + L-glutamate(1-)  (cytosol)
   Genes: 536233.3.peg.3480 or 536233.3.peg.382

3. glutamate 5-kinase, EC 2.7.2.11
   ATP + L-glutamate(1-) → ADP + L-Glutamate 5-phosphate  (cytosol)
   Genes: 536233.3.peg.3601

4. Glutamate-5-semialdehyde dehydrogenase, reversible
   L-Glutamate 5-phosphate + proton + Nicotinamide adenine dinucleotide phosphate - reduced ⇌ L-Glutamate 5-semialdehyde + Nicotinamide adenine dinucleotide phosphate + hydrogenphosphate  (cytosol)
   Genes: 536233.3.peg.3600

5. ornithine transacetylase, EC 2.3.1.35
   N(2)-acetyl-L-ornithine + L-glutamate(1-) ⇌ N-acetyl-L-glutamate(2-) + Ornithine  (cytosol)
   Genes: 536233.3.peg.3110 or 536233.3.peg.384

6. acetylglutamate kinase, EC 2.7.2.8
   N-acetyl-L-glutamate(2-) + ATP → N-acetyl-L-gamma-glutamyl phosphate(3-) + ADP  (cytosol)
   Genes: 536233.3.peg.383

7. Adenosylmethionine decarboxylase
   S-Adenosyl-L-methionine + proton ⇌ S-Adenosylmethioninamine + carbon dioxide  (cytosol)
   Genes: g.2143.peg.1983

8. arginine decarboxylase, EC 4.1.1.19
   L-argininium(1+) + proton → agmatinium(2+) + carbon dioxide  (cytosol)
   Genes: g.2143.peg.1620 or g.2143.peg.3537

9. agmatinase, EC 3.5.3.11
   agmatinium(2+) + Water → Putrescine + Urea  (cytosol)
   Genes: g.2143.peg.1178

10. Carbamate kinase
   ATP + carbon dioxide + Ammonium → ADP + Carbamoyl phosphate + 2 proton  (cytosol)
   Genes: g.2143.peg.2764

11. N-acetylornithine carbamoyltransferase
   N(2)-acetyl-L-ornithine + Carbamoyl phosphate → N-Acetyl-L-citrulline + hydrogenphosphate  (cytosol)
   Genes: 536233.3.peg.3109 or 536233.3.peg.381

12. L-Erythro-4-Hydroxyglutamate:2-Oxoglutarate Aminotransferase, EC 2.6.1.23
   2-Oxoglutarate + erythro-4-hydroxy-L-glutamate(1-) → 4-hydroxy-2-oxoglutarate(2-) + L-glutamate(1-)  (cytosol)
   Genes: g.2143.peg.3715 or g.2143.peg.1577 or g.2143.peg.1565 or g.2143.peg.1819 or g.2143.peg.2732

13. gamma-glutamyl-gamma aminobutyric acid dehydrogenase, EC 1.2.1.-
   gamma-glutamyl-gamma-butyraldehyde + Water + Nicotinamide adenine dinucleotide phosphate ⇌ gamma-glutamyl-gamma aminobutyric acid + 2 proton + Nicotinamide adenine dinucleotide phosphate - reduced  (cytosol)
   Genes: g.2143.peg.85

14. Gamma-glutamyl-gamma aminobutyric acid dehydrogenase, NAD
   gamma-glutamyl-gamma-butyraldehyde + Water + Nicotinamide adenine dinucleotide ⇌ gamma-glutamyl-gamma aminobutyric acid + 2 proton + Nicotinamide adenine dinucleotide - reduced  (cytosol)
   Genes: g.2143.peg.85

15. methylthioadenosine nucleosidase, EC 3.2.2.16, 3.2.2.9
   5-Methylthioadenosine + Water → 5-Methylthio-D-ribose + Adenine  (cytosol)
   Genes: (g.2143.peg.3695 or g.2143.peg.3580) and (g.2143.peg.3580 or g.2143.peg.3695)

16. L-ProlineNADP+ 5-oxidoreductase
   Nicotinamide adenine dinucleotide phosphate + L-proline ⇌ 1-Pyrroline-5-carboxylate + 2 proton + Nicotinamide adenine dinucleotide phosphate - reduced  (cytosol)
   Genes: 536233.3.peg.59

17. L-ProlineNAD+ 5-Oxidoreductase, EC 1.5.1.2, 1.5.99.8
   Nicotinamide adenine dinucleotide + L-proline → 1-Pyrroline-5-carboxylate + 2 proton + Nicotinamide adenine dinucleotide - reduced  (cytosol)
   Genes: g.2143.peg.3175

Genes: g.2143.peg.1572, 536233.3.peg.383, 536233.3.peg.3109, 536233.3.peg.381, 536233.3.peg.3480, 536233.3.peg.382, g.2143.peg.1983, g.2143.peg.1178, g.2143.peg.1620, g.2143.peg.3537, g.2143.peg.2764, g.2143.peg.3715, g.2143.peg.1577, g.2143.peg.1565, g.2143.peg.1819, g.2143.peg.2732, 536233.3.peg.3600, g.2143.peg.85, 536233.3.peg.3601, g.2143.peg.3695, g.2143.peg.3580, 536233.3.peg.3110, 536233.3.peg.384, 536233.3.peg.59, g.2143.peg.3175

Subsystem: Arginine and proline metabolism